Inorganic Ion Transport and Metabolism in an organism or community that the file does not name
Subsystem of CP045359 (sDiegoMart/coralme), a genome-scale metabolic model of an organism or community that the file does not name. It holds 43 reactions and 43 genes.
The model file names no subsystems; reactions are grouped by the subsystem or pathway that their identifiers have in BiGG, VMH, KEGG or MetaCyc, so a group may be only a fragment of its pathway.

1. Cuprous Oxidase (Cu+1) (CU1Opp), EC 1.16.3.-
   4 H+ + O2 + 4 Cu+ → 2 H2O + 4 Cu2+  (periplasm)
   Genes: G_PA14_37790 [FIU98_20555] and G_PA14_37810 [FIU98_20545]
   Rhea 30083, 30084; MetaNetX MNXR96948

2. Copper transport in via permease (no H+) (CU2tpp)
   Cu2+ [periplasm] → Cu2+ [cytosol]
   Rhea 28703, 28704; MetaNetX MNXR96951

3. Copper (Cu+2) ABC transporter (periplasm) (CU2abcpp), EC 3.6.3.-, 3.6.3.4, 3.6.3.54
   ATP [cytosol] + H2O [cytosol] + Cu2+ [cytosol] → ADP [cytosol] + Phosphate [cytosol] + H+ [cytosol] + Cu2+ [periplasm]
   Genes: G_PA14_13170 [FIU98_04220]
   Rhea 10376, 10377; MetaNetX MNXR96950

4. FMNH2-dependent monooxygenase (FDMO), EC 1.14.14.5
   O2 + Reduced FMN + Isethionic acid → H2O + H+ + Sulfite + FMN + Glycolaldehyde  (cytosol)
   Genes: G_PA14_19560 [FIU98_22855]
   Rhea 29715, 29716; MetaNetX MNXR99485

5. FMNH2-dependent monooxygenase (methanesulfonate) (FDMO2), EC 1.14.14.34, 1.14.14.5
   O2 + Reduced FMN + Methanesulfonate → H2O + H+ + Formaldehyde + Sulfite + FMN  (cytosol)
   Genes: G_PA14_19560 [FIU98_22855] or G_PA14_19560 [FIU98_22855]
   Rhea 29307, 29308; KEGG R10206; MetaNetX MNXR99487

6. FMNH2-dependent monooxygenase (ethanesulfonate) (FDMO3), EC 1.14.14.5
   O2 + Reduced FMN + Ethanesulfonate → H2O + H+ + Sulfite + Acetaldehyde + FMN  (cytosol)
   Genes: G_PA14_19560 [FIU98_22855] or G_PA14_19560 [FIU98_22855]
   Rhea 29727, 29728; MetaNetX MNXR99489

7. FMNH2-dependent monooxygenase (butanesulfonate) (FDMO4), EC 1.14.14.5
   O2 + Reduced FMN + Butanesulfonate → H2O + H+ + Sulfite + FMN + Butanal  (cytosol)
   Genes: G_PA14_19560 [FIU98_22855] or G_PA14_19560 [FIU98_22855]
   MetaNetX MNXR99491

8. FMNH2-dependent monooxygenase (sulfoacetate) (FDMO6), EC 1.14.14.5
   O2 + Reduced FMN + Sulfoacetate → H2O + H+ + Sulfite + FMN + Glyoxylate  (cytosol)
   Genes: G_PA14_19560 [FIU98_22855] or G_PA14_19560 [FIU98_22855]
   Rhea 29311, 29312; MetaNetX MNXR99495

9. Iron transport from ferric-dicitrate via ABC system (periplasm) (FE3DCITabcpp), EC 3.6.3.34
   ATP [cytosol] + H2O [cytosol] + Fe(III)dicitrate [periplasm] → ADP [cytosol] + Phosphate [cytosol] + H+ [cytosol] + 2 Citrate [cytosol] + Fe3+ [cytosol]
   Genes: G_PA14_26360 [FIU98_24365] and G_PA14_26400 [FIU98_24375] and G_PA14_26390 [FIU98_24370]
   MetaNetX MNXR99508

10. Release of Fe(III) from ferric 2,3-dihydroxybenzoylserine (FE3DHBZR)
   Ferric 2,3-dihydroxybenzoylserine → Fe3+ + 2,3-dihydroxybenzoylserine  (cytosol)
   MetaNetX MNXR99510

11. Enterochelin transport (secretion periplasm) (FEENTERtex)
   H+ [periplasm] + Enterochelin [periplasm] → H+ [cytosol] + Enterochelin [extracellular space]
   Genes: G_PA14_65750 [FIU98_03015]
   MetaNetX MNXR99548

12. Enterobactin Fe(III) binding (spontaneous) (FEENTERexs)
   Fe3+ + Enterochelin → Fe-enterobactin  (extracellular space)
   Genes: G_PA_s0001 [PA_s0001]
   MetaNetX MNXR99547

13. Mercury (Hg+2) transport out via proton antiport (periplasm) (HG2t3pp)
   H+ [periplasm] + Hg2+ [cytosol] → H+ [cytosol] + Hg2+ [periplasm]
   Genes: G_PA14_12610 [FIU98_20010]
   MetaNetX MNXR100624

14. Magnesium (+2) transport in via diffusion (MG2tpp)
   Magnesium [periplasm] → Magnesium [cytosol]
   Genes: G_PA14_52460 [FIU98_08525] or G_PA14_12300 [FIU98_20165] or G_PA14_45970 [FIU98_05540]
   Rhea 29827, 29828; MetaNetX MNXR101507

15. Manganese (Mn+2) transport out via proton antiport (periplasm) (MN2t3pp)
   H+ [periplasm] + Mn2+ [cytosol] → H+ [cytosol] + Mn2+ [periplasm]
   Genes: G_PA14_12610 [FIU98_20010]
   MetaNetX MNXR101669

16. Molybdate transport via ABC system (periplasm) (MOBDabcpp), EC 3.6.3.29
   ATP [cytosol] + H2O [cytosol] + Molybdate [periplasm] → ADP [cytosol] + Phosphate [cytosol] + H+ [cytosol] + Molybdate [cytosol]
   Genes: G_PA14_40390 [FIU98_23095] and G_PA14_40410 [FIU98_23100] and G_PA14_40420 [FIU98_23105]
   Rhea 22020, 22021; MetaNetX MNXR101689

17. Sodium transport out via proton antiport (cytoplasm to periplasm) (NAt3pp)
   H+ [periplasm] + Sodium [cytosol] → H+ [cytosol] + Sodium [periplasm]
   Genes: G_PA14_16030 [FIU98_18000] or G_PA14_17010 [FIU98_16455]
   Rhea 29419, 29420; MetaNetX MNXR101803

18. Ammonia reversible transport (periplasm) (NH4tpp)
   Ammonium [periplasm] ⇌ Ammonium [cytosol]
   Genes: G_PA14_24780 [FIU98_16140]
   Rhea 28747, 28748; MetaNetX MNXR101950

19. NO transport (diffusion) (NOtpp)
   Nitric oxide [periplasm] ⇌ Nitric oxide [cytosol]
   MetaNetX MNXR101998

20. O2 transport via diffusion (periplasm) (O2tpp)
   O2 [periplasm] ⇌ O2 [cytosol]
   Genes: G_PA_s0001 [PA_s0001]
   MetaNetX MNXR102090

21. Phosphate reversible transport via symport (periplasm) (PIt2rpp)
   H+ [periplasm] + Phosphate [periplasm] ⇌ Phosphate [cytosol] + H+ [cytosol]
   Genes: G_PA14_68780 [FIU98_01830]
   Rhea 29939, 29940; MetaNetX MNXR102872

22. Phosphate transport via ABC system (uptake, periplasm) (PIuabcpp), EC 3.6.3.27
   ATP [cytosol] + H2O [cytosol] + Phosphate [periplasm] → ADP [cytosol] + 2 Phosphate [cytosol] + H+ [cytosol]
   Genes: G_PA14_70830 [FIU98_00860] and G_PA14_70810 [FIU98_00865] and G_PA14_70850 [FIU98_00855] and G_PA14_70860 [FIU98_00850]
   Rhea 24440, 24441; MetaNetX MNXR102870

23. Salmochelin S4 Fe III reduction Fe III unloading (SALCHS4FER3)
   Reduced riboflavin + 2 Salmochelin-S4-Fe-III → 2 H+ + Riboflavin + 2 Fe2+ + 2 Salmochelin-S4  (cytosol)
   MetaNetX MNXR104255

24. Iron (Fe+2) transport out via proton antiport (periplasm) (FE2t3pp)
   H+ [periplasm] + Fe2+ [cytosol] → H+ [cytosol] + Fe2+ [periplasm]
   Genes: G_PA14_12610 [FIU98_20010]
   Rhea 29440, 29441; MetaNetX MNXR99506

25. Iron (+2) transport in via permease (no H+) (FE2tpp)
   Fe2+ [periplasm] → Fe2+ [cytosol]
   Genes: G_PA14_69300 [FIU98_01470]
   Rhea 28486, 28487; MetaNetX MNXR99505

26. Ferroxidase (FEROpp), EC 1.16.3.1
   4 H+ + O2 + 4 Fe2+ → 2 H2O + 4 Fe3+  (periplasm)
   Genes: G_PA14_18670 [FIU98_17755]
   Rhea 11148, 11149; KEGG R00078; MetaNetX MNXR99561

27. Iron (III) transport via ABC system (periplasm to cytoplasm) (FE3abcpp), EC 3.6.3.30
   ATP [cytosol] + H2O [cytosol] + Fe3+ [periplasm] → ADP [cytosol] + Phosphate [cytosol] + H+ [cytosol] + Fe3+ [cytosol]
   Genes: G_PA14_68900 [FIU98_01710] and G_PA14_68890 [FIU98_01715] and G_PA14_18600 [FIU98_17725]
   Rhea 12332, 12333; MetaNetX MNXR99525

28. Salmochelin S4 transport secretion periplasm (SALCHS4tex)
   H+ [periplasm] + Salmochelin-S4 [periplasm] → H+ [cytosol] + Salmochelin-S4 [extracellular space]
   MetaNetX MNXR104261

29. Sulfate transport via ABC system (periplasm) (SULabcpp), EC 3.6.3.25
   ATP [cytosol] + H2O [cytosol] + Sulfate [periplasm] → ADP [cytosol] + Phosphate [cytosol] + H+ [cytosol] + Sulfate [cytosol]
   Genes: G_PA14_03650 [FIU98_23145] and G_PA14_03700 [FIU98_23130] and G_PA14_03680 [FIU98_23135] and G_PA14_03670 [FIU98_23140]
   Rhea 10192, 10193; MetaNetX MNXR104655

30. Thiosulfate transport via ABC system (periplasm) (TSULabcpp), EC 3.6.3.25
   ATP [cytosol] + H2O [cytosol] + Thiosulfate [periplasm] → ADP [cytosol] + Phosphate [cytosol] + H+ [cytosol] + Thiosulfate [cytosol]
   Genes: G_PA14_03650 [FIU98_23145] and G_PA14_03700 [FIU98_23130] and G_PA14_03680 [FIU98_23135] and G_PA14_03670 [FIU98_23140]
   Rhea 29871, 29872; MetaNetX MNXR104964

31. Arsenate reductase (ASR), EC 1.20.4.1
   2 Reduced glutathione + Arsenate → H2O + Oxidized glutathione + Arsenite  (cytosol)
   Genes: G_PA14_51980 [FIU98_16085] or G_PA14_35100 [FIU98_07640]
   MetaNetX MNXR96113

32. Mercury (Hg+2) ABC transporter (periplasm) (HG2abcpp), EC 3.6.3.3, 3.6.3.5
   ATP [cytosol] + H2O [cytosol] + Hg2+ [cytosol] → ADP [cytosol] + Phosphate [cytosol] + H+ [cytosol] + Hg2+ [periplasm]
   Genes: G_PA14_16660 [FIU98_22480]
   MetaNetX MNXR100623

33. Nitrate transport in via nitrite antiport (periplasm) (NO3t7pp)
   Nitrite [cytosol] + Nitrate [periplasm] → Nitrate [cytosol] + Nitrite [periplasm]
   Genes: G_PA14_13770 [FIU98_14120]
   Rhea 28743, 28744; MetaNetX MNXR101995

34. Cadmium (Cd+2) ABC transporter (periplasm) (CD2abcpp), EC 3.6.3.3, 3.6.3.46, 3.6.3.5
   ATP [cytosol] + H2O [cytosol] + Cadmium [cytosol] → ADP [cytosol] + Phosphate [cytosol] + H+ [cytosol] + Cadmium [periplasm]
   Genes: G_PA14_16660 [FIU98_22480]
   Rhea 12132, 12133; MetaNetX MNXR96495

35. Cadmium (+2) transport in via permease (no H+) (CD2tpp)
   Cadmium [periplasm] → Cadmium [cytosol]
   Rhea 28707, 28708; MetaNetX MNXR96499

36. Cobalt transport in via permease (no H+) (COBALT2tpp)
   Co2+ [periplasm] → Co2+ [cytosol]
   Genes: G_PA14_12300 [FIU98_20165]
   Rhea 28580, 28581; MetaNetX MNXR96821

37. Cobalt (Co+2) ABC transporter (periplasm) (COBALT2abcpp), EC 3.6.3.3, 3.6.3.5
   ATP [cytosol] + H2O [cytosol] + Co2+ [cytosol] → ADP [cytosol] + Phosphate [cytosol] + H+ [cytosol] + Co2+ [periplasm]
   Genes: G_PA14_16660 [FIU98_22480]
   Rhea 32779, 32780; MetaNetX MNXR96819

38. Potassium transport out via proton antiport (periplasm) (Kt3pp)
   H+ [periplasm] + Potassium [cytosol] → H+ [cytosol] + Potassium [periplasm]
   Genes: G_PA14_66380 [FIU98_02790]
   Rhea 29470, 29467; MetaNetX MNXR100939

39. Potassium transport in via proton symport (periplasm) (Kt2pp)
   H+ [periplasm] + Potassium [periplasm] → H+ [cytosol] + Potassium [cytosol]
   Genes: (G_PA14_00170 [FIU98_00190] and G_PA14_40470 [FIU98_09430]) or (G_PA14_00170 [FIU98_00190] and G_PA14_40470 [FIU98_09430])
   Rhea 28490, 28491; MetaNetX MNXR100951

40. Nickle (Ni+2) transport out via proton antiport (periplasm) (NI2t3pp)
   H+ [periplasm] + Nickel [cytosol] → H+ [cytosol] + Nickel [periplasm]
   Genes: G_PA14_12610 [FIU98_20010]
   MetaNetX MNXR101956

41. Nickel transport via ABC system (uptake, periplasm) (NI2uabcpp), EC 3.6.3.24
   ATP [cytosol] + H2O [cytosol] + Nickel [periplasm] → ADP [cytosol] + Phosphate [cytosol] + H+ [cytosol] + Nickel [cytosol]
   Rhea 15558, 15559; MetaNetX MNXR101959

42. Zinc (Zn+2) ABC transporter, efflux (periplasm) (ZN2abcpp), EC 3.6.3.5, 3.6.3.3
   ATP [cytosol] + H2O [cytosol] + Zinc [cytosol] → ADP [cytosol] + Phosphate [cytosol] + H+ [cytosol] + Zinc [periplasm]
   Genes: G_PA14_16660 [FIU98_22480]
   Rhea 20621, 20622; MetaNetX MNXR105277

43. Zinc (Zn+2) transport via ABC system (periplasm) (ZNabcpp), EC 3.6.3.5, 3.6.3.-
   ATP [cytosol] + H2O [cytosol] + Zinc [periplasm] → ADP [cytosol] + Phosphate [cytosol] + H+ [cytosol] + Zinc [cytosol]
   Genes: G_PA14_72550 [FIU98_24025] and G_PA14_72590 [FIU98_24040] and G_PA14_72580 [FIU98_24035]
   Rhea 29795, 29796; MetaNetX MNXR105281